Halo_GEM_v1.2 (Halo-GEM): Nucleotide Salvage Pathway
Organism: an organism that the file does not name
113 reactions and 68 genes.

1. Adentylate kinase (ITP) (ADK4)
   AMP + ITP <=> ADP + IDP  (cytosol)
   Genes: TD01GL003061

2. Nucleoside-diphosphate kinase (ATP:GDP) (GDPKIN-RXN), EC 2.7.4.6
   ATP + GDP <=> ADP + GTP  (cytosol)
   Genes: TD01GL003061 or TD01GL000661

3. Adenylate kinase (ADENYL-KIN-RXN), EC 2.7.4.3
   AMP + ATP <=> 2 ADP  (cytosol)
   Genes: TD01GL003061

4. Nucleoside-diphosphate kinase (ATP:UDP) (UDPKIN-RXN), EC 2.7.4.6
   ATP + UDP <=> ADP + UTP  (cytosol)
   Genes: TD01GL003061 or TD01GL000661

5. Nucleoside triphosphate pyrophosphorylase (utp) (RXN-14139), EC 3.6.1.8, 3.6.1.9
   H2O + UTP => Diphosphate + H+ + UMP  (cytosol)
   Genes: TD01GL002219 or TD01GL002352

6. 5'-nucleotidase (UMP) (RXN-14025_copy1), EC 3.1.3.5
   H2O + UMP => Phosphate + Uridine  (cytosol)
   Genes: TD01GL002927

7. UMP kinase (RXN-12002), EC 2.7.4.14, 2.7.4.22, 2.7.4.4
   ATP + UMP <=> ADP + UDP  (cytosol)
   Genes: TD01GL000525 or TD01GL002003

8. Ribonucleoside-triphosphate reductase (UTP) (flavodoxin) (RNTR4c2)
   2 H+ + UTP + 2 Flavodoxin reduced => H2O + DUTP + 2 Flavodoxin semi oxidized  (cytosol)
   Genes: (TD01GL003656 and b2895_missing and b4237_missing and b4238_missing) or (TD01GL003656 and b0684_missing and b4237_missing and b4238_missing)

9. Nucleoside-diphosphate kinase (ATP:dUDP) (DUDPKIN-RXN), EC 2.7.4.6
   ATP + DUDP <=> ADP + DUTP  (cytosol)
   Genes: TD01GL003061 or TD01GL000661

10. DUTP diphosphatase (DUTP-PYROP-RXN), EC 3.6.1.-, 3.6.1.23, 3.6.1.9
   H2O + DUTP => DUMP + Diphosphate + H+  (cytosol)
   Genes: TD01GL000505

11. 5'-nucleotidase (dUMP) (RXN-14143_copy1), EC 3.1.3.5, 3.1.3.89
   H2O + DUMP => Phosphate + Deoxyuridine  (cytosol)
   Genes: TD01GL002927

12. Deoxyuridine phosphorylase (URA-PHOSPH-RXN), EC 2.4.2.1, 2.4.2.2, 2.4.2.3, 2.4.2.4
   Phosphate + Deoxyuridine <=> 2-Deoxy-D-ribose 1-phosphate + Uracil  (cytosol)
   Genes: TD01GL000923 or TD01GL000925

13. Thymidine phosphorylase (THYM-PHOSPH-RXN), EC 2.4.2.2, 2.4.2.4
   Phosphate + Thymidine <=> 2-Deoxy-D-ribose 1-phosphate + Thymine  (cytosol)
   Genes: TD01GL000925

14. Purine-nucleoside phosphorylase (Deoxyguanosine) (DEOXYGUANPHOSPHOR-RXN), EC 2.4.2.1, 2.4.2.4
   Phosphate + Deoxyguanosine <=> 2-Deoxy-D-ribose 1-phosphate + Guanine  (cytosol)
   Genes: TD01GL000923

15. Purine-nucleoside phosphorylase (Deoxyadenosine) (DEOXYADENPHOSPHOR-RXN), EC 2.4.2.1
   Phosphate + Deoxyadenosine <=> Adenine + 2-Deoxy-D-ribose 1-phosphate  (cytosol)
   Genes: TD01GL000923

16. Purine-nucleoside phosphorylase (Adenosine) (ADENPHOSPHOR-RXN), EC 2.4.2.1
   Adenosine + Phosphate <=> Adenine + Alpha-D-Ribose 1-phosphate  (cytosol)
   Genes: TD01GL000923

17. Adenine phosphoribosyltransferase (ADENPRIBOSYLTRAN-RXN), EC 2.4.2.7, 2.4.2.8
   Adenine + 5-Phospho-alpha-D-ribose 1-diphosphate => AMP + Diphosphate  (cytosol)
   Genes: TD01GL001666

18. Purine-nucleoside phosphorylase (Inosine) (INOPHOSPHOR-RXN), EC 2.4.2.1, 2.4.2.15
   Phosphate + Inosine <=> Hypoxanthine + Alpha-D-Ribose 1-phosphate  (cytosol)
   Genes: TD01GL000923

19. Hypoxanthine phosphoribosyltransferase (Hypoxanthine) (HYPOXANPRIBOSYLTRAN-RXN), EC 2.4.2.8
   Hypoxanthine + 5-Phospho-alpha-D-ribose 1-diphosphate => IMP + Diphosphate  (cytosol)
   Genes: TD01GL001667 or TD01GL001681

20. 5'-nucleotidase (IMP) (RXN-7607_copy1), EC 3.1.3.5, 3.1.3.99
   H2O + IMP => Phosphate + Inosine  (cytosol)
   Genes: TD01GL002927 or TD01GL002562

21. Purine-nucleoside phosphorylase (Deoxyinosine) (DEOXYINOPHOSPHOR-RXN), EC 2.4.2.1, 2.4.2.4
   Phosphate + Deoxyinosine <=> 2-Deoxy-D-ribose 1-phosphate + Hypoxanthine  (cytosol)
   Genes: TD01GL000923

22. Hypoxanthine dehydrogenase (RXN-7682), EC 1.17.1.4
   H2O + Hypoxanthine + NAD+ => NADH + H+ + Xanthine  (cytosol)
   Genes: TD01GL000347 and TD01GL000348 and TD01GL001712

23. Xanthine phosphoribosyltransferase (XANPRIBOSYLTRAN-RXN), EC 2.4.2.22, 2.4.2.8
   5-Phospho-alpha-D-ribose 1-diphosphate + Xanthine => Diphosphate + Xanthosine 5'-phosphate  (cytosol)
   Genes: TD01GL001667

24. 5'-nucleotidase (XMP) (XMPXAN-RXN_copy1), EC 3.1.3.5
   H2O + Xanthosine 5'-phosphate => Phosphate + Xanthosine  (cytosol)
   Genes: TD01GL002927

25. Xanthine dehydrogenase (RXN0-901), EC 1.17.1.4
   H2O + NAD+ + Xanthine => Urate + NADH + H+  (cytosol)
   Genes: TD01GL000347 and TD01GL000348 and TD01GL001712

26. Purine-nucleoside phosphorylase (Guanosine) (RXN0-5199), EC 2.4.2.1, 2.4.2.15
   Phosphate + Guanosine <=> Guanine + Alpha-D-Ribose 1-phosphate  (cytosol)
   Genes: TD01GL000923

27. Guanine phosphoribosyltransferase (GUANPRIBOSYLTRAN-RXN), EC 2.4.2.22, 2.4.2.7, 2.4.2.8
   Guanine + 5-Phospho-alpha-D-ribose 1-diphosphate => GMP + Diphosphate  (cytosol)
   Genes: TD01GL001667 or TD01GL001681

28. 5'-nucleotidase (GMP) (RXN-7609_copy1), EC 3.1.3.5
   H2O + GMP => Phosphate + Guanosine  (cytosol)
   Genes: TD01GL002927 or TD01GL002562

29. Guanosine kinase (GUANOSINEKIN-RXN), EC 2.7.1.73
   ATP + Guanosine => ADP + GMP + H+  (cytosol)

30. Guanylate kinase (GMP:ATP) (GUANYL-KIN-RXN), EC 2.7.4.8
   ATP + GMP <=> ADP + GDP  (cytosol)
   Genes: TD01GL003753

31. Guanine deaminase (GUANINE-DEAMINASE-RXN), EC 3.5.4.3
   H2O + Guanine + H+ => Ammonium + Xanthine  (cytosol)
   Genes: TD01GL001709 or TD01GL000346

32. Uracil phosphoribosyltransferase (URACIL-PRIBOSYLTRANS-RXN), EC 2.4.2.9
   5-Phospho-alpha-D-ribose 1-diphosphate + Uracil => Diphosphate + UMP  (cytosol)
   Genes: TD01GL001669

33. Dihydrouracil dehydrogenase (NAD) (DIHYDROURACIL-DEHYDROGENASE-NAD+-RXN), EC 1.3.1.1
   5,6-dihydrouracil + NAD+ <=> NADH + H+ + Uracil  (cytosol)
   Genes: TD01GL003346 and TD01GL003347

34. Thymidylate synthase (R02101), EC 2.1.1.45
   DUMP + 5,10-Methylenetetrahydrofolate => 7,8-Dihydrofolate + DTMP  (cytosol)
   Genes: TD01GL002540

35. 5'-nucleotidase (dTMP) (THYMIDYLATE-5-PHOSPHATASE-RXN_copy1), EC 3.1.3.35, 3.1.3.5, 3.1.3.89
   H2O + DTMP => Phosphate + Thymidine  (cytosol)
   Genes: TD01GL002927

36. DTMP kinase (DTMPKI-RXN), EC 2.7.4.12, 2.7.4.13, 2.7.4.9
   ATP + DTMP <=> ADP + DTDP  (cytosol)
   Genes: TD01GL002262

37. Nucleoside-diphosphate kinase (ATP:dTDP) (DTDPKIN-RXN), EC 2.7.4.6
   ATP + DTDP <=> ADP + DTTP  (cytosol)
   Genes: TD01GL003061 or TD01GL000661

38. Nucleoside triphosphate pyrophosphorylase (dttp) (RXN0-5107), EC 3.6.1.19, 3.6.1.9
   H2O + DTTP => Diphosphate + H+ + DTMP  (cytosol)
   Genes: TD01GL002219 or TD01GL002352

39. RE2954 (PYK6)
   Phosphoenolpyruvate + H+ + DTDP => Pyruvate + DTTP  (cytosol)
   Genes: TD01GL003014

40. Adentylate kinase (GTP) (RXN-14074), EC 2.7.4.10, 2.7.4.4
   AMP + GTP <=> ADP + GDP  (cytosol)
   Genes: TD01GL003061

41. 5'-nucleotidase (CMP) (RXN-14026_copy1), EC 3.1.3.5, 3.1.3.91
   CMP + H2O => Phosphate + Cytidine  (cytosol)
   Genes: TD01GL002927

42. 5'-nucleotidase (CMP) (RXN-14026_copy2), EC 3.1.3.5, 3.1.3.91
   CMP + H2O => Phosphate + Cytidine  (periplasm)
   Genes: TD01GL000254

43. 5'-nucleotidase (XMP) (XMPXAN-RXN_copy2), EC 3.1.3.5
   H2O + Xanthosine 5'-phosphate => Phosphate + Xanthosine  (periplasm)
   Genes: TD01GL000254

44. 5'-nucleotidase (GMP) (RXN-7609_copy2), EC 3.1.3.5
   H2O + GMP => Phosphate + Guanosine  (periplasm)
   Genes: TD01GL000254

45. 5'-nucleotidase (UMP) (RXN-14025_copy2), EC 3.1.3.5
   H2O + UMP => Phosphate + Uridine  (periplasm)
   Genes: TD01GL000254

46. 5'-nucleotidase (dGMP) (RXN-14142_copy2), EC 3.1.3.5, 3.1.3.89
   H2O + DGMP => Phosphate + Deoxyguanosine  (periplasm)
   Genes: TD01GL000254

47. 5'-nucleotidase (AMP) (AMP-DEPHOSPHORYLATION-RXN_copy1), EC 3.1.3.5
   AMP + H2O => Adenosine + Phosphate  (cytosol)
   Genes: TD01GL002927 or TD01GL002562

48. Adenosine kinase (ADENOSINE-KINASE-RXN), EC 2.7.1.20, 2.7.1.74
   Adenosine + ATP => ADP + AMP + H+  (cytosol)
   Genes: TD01GL003061

49. Adenosine deaminase (ADENODEAMIN-RXN), EC 3.5.4.4
   Adenosine + H2O + H+ => Ammonium + Inosine  (cytosol)
   Genes: TD01GL001707

50. 5'-nucleotidase (AMP) (AMP-DEPHOSPHORYLATION-RXN_copy2), EC 3.1.3.5
   AMP + H2O => Adenosine + Phosphate  (periplasm)
   Genes: TD01GL000254

51. 5'-nucleotidase (dUMP) (RXN-14143_copy2), EC 3.1.3.5, 3.1.3.89
   H2O + DUMP => Phosphate + Deoxyuridine  (periplasm)
   Genes: TD01GL000254

52. 5'-nucleotidase (dCMP) (RXN0-5292_copy2), EC 3.1.3.5, 3.1.3.89
   H2O + DCMP => Phosphate + Deoxycytidine  (periplasm)
   Genes: TD01GL000254

53. 5'-nucleotidase (dTMP) (THYMIDYLATE-5-PHOSPHATASE-RXN_copy2), EC 3.1.3.35, 3.1.3.5, 3.1.3.89
   H2O + DTMP => Phosphate + Thymidine  (periplasm)
   Genes: TD01GL000254

54. 5'-nucleotidase (dAMP) (RXN-14161_copy2), EC 3.1.3.5, 3.1.3.89
   H2O + DAMP => Phosphate + Deoxyadenosine  (periplasm)
   Genes: TD01GL000254

55. 5'-nucleotidase (IMP) (RXN-7607_copy2), EC 3.1.3.5, 3.1.3.99
   H2O + IMP => Phosphate + Inosine  (periplasm)
   Genes: TD01GL000254

56. Pyruvate kinase(2) (R00659), EC 2.7.1.40
   Phosphoenolpyruvate + H+ + UDP => Pyruvate + UTP  (cytosol)
   Genes: TD01GL003014

57. Pyruvate kinase(3) (RXN-14117), EC 2.7.1.40
   GDP + Phosphoenolpyruvate + H+ => GTP + Pyruvate  (cytosol)
   Genes: TD01GL003014

58. Nicotinate-nucleotide adenylyltransferase (NICONUCADENYLYLTRAN-RXN), EC 2.7.7.1, 2.7.7.18
   ATP + Nicotinate D-ribonucleotide + H+ <=> Deamino-NAD+ + Diphosphate  (cytosol)
   Genes: TD01GL001560

59. Nucleoside diphosphatase  GDP (GUANOSINE-DIPHOSPHATASE-RXN), EC 3.6.1.42, 3.6.1.5, 3.6.1.6
   H2O + GDP => Phosphate + GMP + H+  (cytosol)
   Genes: TD01GL001105

60. Nucleoside triphosphate pyrophosphorylase (atp) (ATP-PYROPHOSPHATASE-RXN), EC 3.6.1.8, 3.6.1.9
   ATP + H2O => AMP + Diphosphate + H+  (cytosol)
   Genes: TD01GL002219 or TD01GL002983

61. Nucleoside triphosphate pyrophosphorylase (gtp) (RXN-14140), EC 3.6.1.-, 3.6.1.8, 3.6.1.9
   H2O + GTP => GMP + Diphosphate + H+  (cytosol)
   Genes: TD01GL002219

62. Nucleoside triphosphate tripolyhydrolase (NTPTP2)
   H2O + GTP => Guanosine + Inorganic triphosphate  (cytosol)
   Genes: TD01GL000042

63. Ribonucleoside-diphosphate reductase (GDP) (GDPREDUCT-RXN), EC 1.17.4.1
   GDP + Reduced thioredoxin => H2O + DGDP + Oxidized thioredoxin  (cytosol)
   Genes: TD01GL001243 and TD01GL002249 and TD01GL002250

64. Nucleoside-diphosphate kinase (ATP:dGDP) (DGDPKIN-RXN), EC 2.7.4.6
   ATP + DGDP <=> ADP + DGTP  (cytosol)
   Genes: TD01GL003061 or TD01GL000661

65. Nucleoside triphosphate pyrophosphorylase (dgtp) (RXN0-385), EC 3.6.1.-, 3.6.1.19, 3.6.1.9
   H2O + DGTP => DGMP + Diphosphate + H+  (cytosol)
   Genes: TD01GL002219

66. 5'-nucleotidase (dGMP) (RXN-14142_copy1), EC 3.1.3.5, 3.1.3.89
   H2O + DGMP => Phosphate + Deoxyguanosine  (cytosol)
   Genes: TD01GL002927 or TD01GL002562

67. Deoxyguanylate kinase (dGMP:ATP) (GMKALT-RXN), EC 2.7.4.12, 2.7.4.13, 2.7.4.8
   ATP + DGMP <=> ADP + DGDP  (cytosol)
   Genes: TD01GL003753

68. Nucleoside triphosphate tripolyhydrolase (DGTPTRIPHYDRO-RXN), EC 3.1.5.1
   H2O + DGTP => Deoxyguanosine + Inorganic triphosphate  (cytosol)
   Genes: TD01GL000042

69. Ribonucleoside-diphosphate reductase (UDP) (UDPREDUCT-RXN), EC 1.17.4.1
   Reduced thioredoxin + UDP => H2O + DUDP + Oxidized thioredoxin  (cytosol)
   Genes: TD01GL001243 and TD01GL002249 and TD01GL002250

70. Ribonucleoside-diphosphate reductase (ADP) (ADPREDUCT-RXN), EC 1.17.4.1
   ADP + Reduced thioredoxin => H2O + DADP + Oxidized thioredoxin  (cytosol)
   Genes: TD01GL001243 and TD01GL002249 and TD01GL002250

71. Nucleoside-diphosphate kinase (ATP:dADP) (DADPKIN-RXN), EC 2.7.4.6
   ATP + DADP <=> ADP + DATP  (cytosol)
   Genes: TD01GL003061 or TD01GL000661

72. Nucleoside triphosphate pyrophosphorylase (datp) (RXN0-384), EC 3.6.1.19, 3.6.1.9
   H2O + DATP => DAMP + Diphosphate + H+  (cytosol)
   Genes: TD01GL002219

73. Deoxyadenylate kinase (DEOXYADENYLATE-KINASE-RXN), EC 2.7.4.11, 2.7.4.13, 2.7.4.3
   ATP + DAMP <=> ADP + DADP  (cytosol)
   Genes: TD01GL003061

74. 5'-nucleotidase (dAMP) (RXN-14161_copy1), EC 3.1.3.5, 3.1.3.89
   H2O + DAMP => Phosphate + Deoxyadenosine  (cytosol)
   Genes: TD01GL002927

75. Deoxyadenosine deaminase (ADDALT-RXN), EC 3.5.4.4
   H2O + Deoxyadenosine + H+ => Ammonium + Deoxyinosine  (cytosol)
   Genes: TD01GL001707

76. Ap5A hydrolase (RXN-10966), EC 3.6.1.61
   H2O + P1,P5-Bis(5'-adenosyl) pentaphosphate => ADP + ATP + 2 H+  (cytosol)
   Genes: TD01GL002911

77. Gp4G hydrolase (GP4GH)
   H2O + P1,P4-Bis(5'-guanosyl) tetraphosphate => 2 GDP + 2 H+  (cytosol)
   Genes: TD01GL002911

78. Cytidylate kinase (CMP) (RXN-11832), EC 2.7.4.14, 2.7.4.25
   ATP + CMP <=> ADP + CDP  (cytosol)
   Genes: TD01GL002003

79. Nucleoside-diphosphate kinase (ATP:CDP) (CDPKIN-RXN), EC 2.7.4.6
   ATP + CDP <=> ADP + CTP  (cytosol)
   Genes: TD01GL003061 or TD01GL000661

80. Nucleoside triphosphate pyrophosphorylase (ctp) (RXN0-383), EC 3.6.1.65, 3.6.1.8, 3.6.1.9
   H2O + CTP => CMP + Diphosphate + H+  (cytosol)
   Genes: TD01GL002219

81. Nucleoside-triphosphatase (CTP) (RXN-12195), EC 3.6.1.15, 3.6.1.5
   H2O + CTP => CDP + Phosphate + H+  (cytosol)
   Genes: TD01GL002384

82. Pyruvate kinase(4) (R00572), EC 2.7.1.40
   CDP + Phosphoenolpyruvate + H+ => CTP + Pyruvate  (cytosol)
   Genes: TD01GL003014

83. Ribonucleoside-triphosphate reductase (CTP) (flavodoxin) (RNTR3c2)
   CTP + 2 H+ + 2 Flavodoxin reduced => H2O + DCTP + 2 Flavodoxin semi oxidized  (cytosol)
   Genes: (TD01GL003656 and b2895_missing and b4237_missing and b4238_missing) or (TD01GL003656 and b0684_missing and b4237_missing and b4238_missing)

84. Nucleoside-diphosphate kinase (ATP:dCDP) (DCDPKIN-RXN), EC 2.7.4.6
   ATP + DCDP <=> ADP + DCTP  (cytosol)
   Genes: TD01GL003061 or TD01GL000661

85. Nucleoside triphosphate pyrophosphorylase (dctp) (DCTP-PYROPHOSPHATASE-RXN), EC 3.6.1.12, 3.6.1.65, 3.6.1.9
   H2O + DCTP => DCMP + Diphosphate + H+  (cytosol)
   Genes: TD01GL002219

86. 5'-nucleotidase (dCMP) (RXN0-5292_copy1), EC 3.1.3.5, 3.1.3.89
   H2O + DCMP => Phosphate + Deoxycytidine  (cytosol)
   Genes: TD01GL002927

87. Cytidylate kinase (dCMP) (RXN-7913), EC 2.7.4.13, 2.7.4.14, 2.7.4.25
   ATP + DCMP <=> ADP + DCDP  (cytosol)
   Genes: TD01GL002003

88. DCTP deaminase (DCTP-DEAM-RXN), EC 3.5.4.13
   H2O + DCTP + H+ => Ammonium + DUTP  (cytosol)
   Genes: TD01GL001652

89. Ribonucleoside-diphosphate reductase (CDP) (CDPREDUCT-RXN), EC 1.17.4.1
   CDP + Reduced thioredoxin => H2O + DCDP + Oxidized thioredoxin  (cytosol)
   Genes: TD01GL001243 and TD01GL002249 and TD01GL002250

90. Ribonucleoside-diphosphate reductase (CDP) (glutaredoxin) (RNDR3b)
   CDP + Glutaredoxin (reduced) => H2O + DCDP + Glutaredoxin (oxidized)  (cytosol)
   Genes: (TD01GL001908 and TD01GL002249 and TD01GL002250) or (TD01GL001265 and TD01GL002249 and TD01GL002250)

91. ADPribose diphosphatase (ADPRDP), EC 3.6.1.13
   ADPribose + H2O => AMP + Alpha-D-Ribose 5-phosphate + 2 H+  (cytosol)
   Genes: TD01GL002419 or TD01GL002563

92. Cytosine deaminase (CYTDEAM-RXN), EC 3.5.4.1
   H2O + Cytosine + H+ => Ammonium + Uracil  (cytosol)
   Genes: TD01GL003351

93. Nucleoside-triphosphatase (GTP) (RXN0-5462), EC 3.6.1.15, 3.6.1.5, 3.6.5.1, 3.6.5.2, 3.6.5.3, 3.6.5.4, 3.6.5.5, 3.6.5.6
   H2O + GTP => Phosphate + GDP + H+  (cytosol)
   Genes: TD01GL002230 or TD01GL002384 or TD01GL000185 or TD01GL003340 or TD01GL002955 or TD01GL002375 or TD01GL002227 or TD01GL000186 or TD01GL000170 or TD01GL000653

94. Nucleoside-triphosphatase (ITP) (RXN0-5073), EC 3.6.1.-, 3.6.1.5
   H2O + ITP => Phosphate + IDP + H+  (cytosol)
   Genes: TD01GL002384

95. 5'-nucleotidase (dIMP) (periplasm) (NTD12pp)
   H2O + DIMP C10H12N4O7P => Phosphate + Deoxyinosine  (periplasm)
   Genes: TD01GL000254

96. Ribonucleoside-diphosphate reductase (ADP) (glutaredoxin) (RNDR1b)
   ADP + Glutaredoxin (reduced) => H2O + DADP + Glutaredoxin (oxidized)  (cytosol)
   Genes: (TD01GL001908 and TD01GL002249 and TD01GL002250) or (TD01GL001265 and TD01GL002249 and TD01GL002250)

97. Ribonucleoside-diphosphate reductase (GDP) (glutaredoxin) (RNDR2b)
   GDP + Glutaredoxin (reduced) => H2O + DGDP + Glutaredoxin (oxidized)  (cytosol)
   Genes: (TD01GL001908 and TD01GL002249 and TD01GL002250) or (TD01GL001265 and TD01GL002249 and TD01GL002250)

98. Ribonucleoside-diphosphate reductase (UDP) (glutaredoxin) (RNDR4b)
   UDP + Glutaredoxin (reduced) => H2O + DUDP + Glutaredoxin (oxidized)  (cytosol)
   Genes: (TD01GL001908 and TD01GL002249 and TD01GL002250) or (TD01GL001265 and TD01GL002249 and TD01GL002250)

99. Nucleoside triphosphate pyrophosphorylase (itp) (RXN0-6382), EC 3.6.1.-, 3.6.1.8, 3.6.1.9
   H2O + ITP => IMP + Diphosphate + H+  (cytosol)
   Genes: TD01GL003809

100. Nucleoside triphosphate pyrophosphorylase (xtp) (RXN0-1603), EC 3.6.1.-, 3.6.1.66
   H2O + XTP => Diphosphate + H+ + Xanthosine 5'-phosphate  (cytosol)
   Genes: TD01GL003809

101. Nucleoside triphosphate pyrophosphorylase (ditp) (RXN0-1602), EC 3.6.1.-, 3.6.1.66
   H2O + DITP(4-) => DIMP C10H12N4O7P + Diphosphate + H+  (cytosol)
   Genes: TD01GL003809

102. 5'-nucleotidase (dIMP) (NTD12)
   H2O + DIMP C10H12N4O7P => Phosphate + Deoxyinosine  (cytosol)
   Genes: TD01GL002927 or TD01GL002562

103. 3',5'-cyclic-nucleotide phosphodiesterase (RXN0-5038), EC 3.1.4.17, 3.1.4.53
   CAMP + H2O => AMP + H+  (cytosol)
   Genes: TD01GL002417 or TD01GL003501

104. 3',5'-cyclic-nucleotide phosphodiesterase (35-CYCLIC-GMP-PHOSPHODIESTERASE-RXN), EC 3.1.4.17, 3.1.4.35
   3',5'-Cyclic GMP + H2O => GMP + H+  (cytosol)
   Genes: TD01GL003501

105. Malonic semialdehyde reductase (RXN-8974), EC 1.1.1.-, 1.1.1.298
   Malonate semialdehyde + NADPH + H+ => 3-Hydroxypropanoate + NADP+  (cytosol)
   Genes: TD01GL000893 or TD01GL002429

106. Diguanylate cyclase (DGUNC)
   2 GTP => 2 Diphosphate + Cyclic diguanosine monophosphate  (cytosol)
   Genes: TD01GL002860 or TD01GL003604

107. Linear diguanylate phosphodiesterase (LDGUNPD)
   H2O + 5-Phosphoguanylyl(3->5)guanosine => 2 GMP + H+  (cytosol)
   Genes: TD01GL003485

108. Peroxyureidoacrylate hydrolase (RXN0-6460), EC 3.5.1.110
   H2O + Ureidoacrylate peracid => Carbamate + Peroxyaminoacrylate + H+  (cytosol)
   Genes: TD01GL002160

109. Peroxyaminoacrylate reductase (POAACR)
   Peroxyaminoacrylate + NADH => H2O + 3-Aminoacrylate + NAD+  (cytosol)
   Genes: TD01GL001528

110. Ribonucleoside-triphosphate reductase (GTP) (flavodoxin) (RNTR2c2)
   GTP + 2 H+ + 2 Flavodoxin reduced => H2O + DGTP + 2 Flavodoxin semi oxidized  (cytosol)
   Genes: (TD01GL003656 and b2895_missing and b4237_missing and b4238_missing) or (TD01GL003656 and b0684_missing and b4237_missing and b4238_missing)

111. Ribonucleoside-triphosphate reductase (ATP) (flavodoxin) (RNTR1c2)
   ATP + 2 H+ + 2 Flavodoxin reduced => H2O + DATP + 2 Flavodoxin semi oxidized  (cytosol)
   Genes: (TD01GL003656 and b2895_missing and b4237_missing and b4238_missing) or (TD01GL003656 and b0684_missing and b4237_missing and b4238_missing)

112. Ap4A synthetase (RXN0-5208), EC 2.7.7.-
   2 ATP + H+ => P1,P4-Bis(5'-adenosyl) tetraphosphate + Diphosphate  (cytosol)
   Genes: TD01GL000483

113. Ap4A hydrolase (3.6.1.41-RXN), EC 3.6.1.41
   P1,P4-Bis(5'-adenosyl) tetraphosphate + H2O => 2 ADP + 2 H+  (cytosol)
   Genes: TD01GL002911